. (ModelSEED/MicrobiomeNotebooks): Riboflavin metabolism
Organism: Adlercreutzia equolifaciens DSM 19450
10 reactions and 5 genes.
The model file names no subsystems; reactions are grouped by the subsystem or pathway that their identifiers have in BiGG, VMH, KEGG or MetaCyc, so a group may be only a fragment of its pathway.

- D-Ribulose5-phosphate → Formate + H+ + 3-4-dihydroxy-2-butanone4-phosphate in the cytosol. D-ribulose 5-phosphate formate-lyase (L-3,4-dihydroxybutan-2-one 4-phosphate-forming) (EC 4.1.99.12), encoded by JACNIE_04010.
- 4--1-D-Ribitylamino-5-aminouracil + 3-4-dihydroxy-2-butanone4-phosphate → 2 H2O + Phosphate + H+ + 6-7-Dimethyl-8--1-D-ribityllumazine in the cytosol. 5-amino-6-(D-ribitylamino)uracil butanedionetransferase (EC 2.5.1.78), encoded by JACNIE_04015.
- H+ + 2 6-7-Dimethyl-8--1-D-ribityllumazine → Riboflavin + 4--1-D-Ribitylamino-5-aminouracil in the cytosol. 6,7-Dimethyl-8-(1-D-ribityl)lumazine:6,7-dimethyl-8-(1-D-ribityl)lumazine 2,3-butanediyltransferase (EC 2.5.1.9), encoded by JACNIE_04005.
- ATP + Riboflavin ⇌ ADP + FMN + H+ in the cytosol. ATP:riboflavin 5'-phosphotransferase (EC 2.7.1.26), encoded by JACNIE_04945.
- ATP + FMN → PPi + FAD in the cytosol. ATP:FMN adenylyltransferase (EC 2.7.7.2), encoded by JACNIE_04945.
- 3 H2O + GTP → PPi + Formate + 3 H+ + 2,5-Diamino-6-(5'-phosphoribosylamino)-4-pyrimidineone in the cytosol. GTP 7,8-8,9-dihydrolase (diphosphate-forming) (EC 3.5.4.25), encoded by JACNIE_04010.
- H2O + H+ + 2,5-Diamino-6-(5'-phosphoribosylamino)-4-pyrimidineone → NH3 + 5-Amino-6--5-phosphoribosylaminouracil in the cytosol. 2,5-Diamino-6-hydroxy-4-(5-phosphoribosylamino)-pyrimidine 2-aminohydrolase (EC 3.5.4.26), encoded by JACNIE_04000.
- NADP + 5-Amino-6--5-phosphoribitylaminouracil ⇌ NADPH + H+ + 5-Amino-6--5-phosphoribosylaminouracil in the cytosol. 5-amino-6-(5-phosphoribitylamino)uracil:NADP+ 1'-oxidoreductase (EC 1.1.1.193), encoded by JACNIE_04000.
- H2O + H+ + 2,5-diamino-6-ribitylamino-4(3H)-pyrimidinone 5'-phosphate → NH3 + 5-Amino-6--5-phosphoribitylaminouracil in the cytosol. 2,5-diamino-6-ribitylamino-4(3H)-pyrimidinone 5'-phosphate deaminase (EC 3.5.4.-), encoded by JACNIE_04000.
- H2O + 5-Amino-6--5-phosphoribitylaminouracil → Phosphate + 4--1-D-Ribitylamino-5-aminouracil in the cytosol. pyrimidine phosphatase (EC 3.1.3.-, 3.1.3.104), no gene assigned.

Genes: JACNIE_04010, JACNIE_04945, JACNIE_04015, JACNIE_04005, JACNIE_04000